Cardiolipin Biosynthesis CL(18:1(11Z)/22:5(4Z,7Z,10Z,13Z,16Z)/20:4(5Z,8Z,11Z,14Z)/18:1(9Z)) (SMP0028776, PW029653)

Organism: Homo sapiens
Category: Metabolite Pathway / Metabolic

Reactions
1. NADH + Dihydroxyacetone phosphate + Hydrogen Ion => NAD + Glycerol 3-phosphate; enzyme: Glycerol-3-phosphate dehydrogenase [NAD(+)], cytoplasmic (GPD1)
2. Glycerol 3-phosphate + cis-Vaccenoyl-CoA => Coenzyme A + LPA(18:1(11Z)/0:0); enzyme: Glycerol-3-phosphate acyltransferase 1, mitochondrial (GPAM)
3. Osbondoyl-CoA + LPA(18:1(11Z)/0:0) => Coenzyme A + PA(18:1(11Z)/22:5(4Z,7Z,10Z,13Z,16Z)); enzyme: 1-acyl-sn-glycerol-3-phosphate acyltransferase epsilon (AGPAT5)
4. Cytidine triphosphate + PA(18:1(11Z)/22:5(4Z,7Z,10Z,13Z,16Z)) => CDP-DG(18:1(11Z)/22:5(4Z,7Z,10Z,13Z,16Z)) + Pyrophosphate; enzyme: Phosphatidate cytidylyltransferase 2 (CDS2); EC 2.7.7.41
5. CDP-DG(18:1(11Z)/22:5(4Z,7Z,10Z,13Z,16Z)) + Glycerol 3-phosphate => Cytidine monophosphate + PGP(18:1(11Z)/22:5(4Z,7Z,10Z,13Z,16Z)); enzyme: CDP-diacylglycerol--glycerol-3-phosphate 3-phosphatidyltransferase, mitochondrial (PGS1); EC 2.7.8.5
6. Water + PGP(18:1(11Z)/22:5(4Z,7Z,10Z,13Z,16Z)) => PG(18:1(11Z)/22:5(4Z,7Z,10Z,13Z,16Z)) + Phosphate; enzyme: Phosphatidylglycerophosphatase and protein-tyrosine phosphatase 1 (PTPMT1)
7. PG(18:1(11Z)/22:5(4Z,7Z,10Z,13Z,16Z)) + CDP-DG(20:4(5Z,8Z,11Z,14Z)/18:1(9Z)) => Cytidine monophosphate + CL(18:1(11Z)/22:5(4Z,7Z,10Z,13Z,16Z)/20:4(5Z,8Z,11Z,14Z)/18:1(9Z)); enzyme: Cardiolipin synthase (CRLS1)

Linked pathways
Glycolysis via Dihydroxyacetone phosphate

Proteins
Phosphatidate cytidylyltransferase 2 (CDS2, O95674); Cardiolipin synthase (CRLS1, Q9UJA2); CDP-diacylglycerol--glycerol-3-phosphate 3-phosphatidyltransferase, mitochondrial (PGS1, Q32NB8); Glycerol-3-phosphate acyltransferase 1, mitochondrial (GPAM, Q9HCL2); Glycerol-3-phosphate dehydrogenase [NAD(+)], cytoplasmic (GPD1, P21695); Phosphatidylglycerophosphatase and protein-tyrosine phosphatase 1 (PTPMT1, Q8WUK0); 1-acyl-sn-glycerol-3-phosphate acyltransferase epsilon (AGPAT5, Q9NUQ2)

Metabolites
CDP-DG(18:1(11Z)/22:5(4Z,7Z,10Z,13Z,16Z)); CDP-DG(20:4(5Z,8Z,11Z,14Z)/18:1(9Z)); CL(18:1(11Z)/22:5(4Z,7Z,10Z,13Z,16Z)/20:4(5Z,8Z,11Z,14Z)/18:1(9Z)); Coenzyme A; Cytidine monophosphate; Cytidine triphosphate; Dihydroxyacetone phosphate; Glycerol 3-phosphate; Hydrogen Ion; LPA(18:1(11Z)/0:0); NAD; NADH; Osbondoyl-CoA; PA(18:1(11Z)/22:5(4Z,7Z,10Z,13Z,16Z)); PG(18:1(11Z)/22:5(4Z,7Z,10Z,13Z,16Z)); PGP(18:1(11Z)/22:5(4Z,7Z,10Z,13Z,16Z)); Phosphate; Pyrophosphate; Water; cis-Vaccenoyl-CoA

Description
Cardiolipin (CL) is an important component of the inner mitochondrial membrane where it constitutes about 20% of the total lipid composition. It is essential for the optimal function of numerous enzymes that are involved in mitochondrial energy metabolism. (Wikipedia) Cardiolipin biosynthesis occurs mainly in the mitochondria, but there also exists an alternative synthesis route for CDP-diacylglycerol that takes place in the endoplasmic reticulum. This second route may supplement this pathway. All membrane-localized enzymes are coloured dark green in the image. First, dihydroxyacetone phosphate (or glycerone phosphate) from glycolysis is used by the cytosolic enzyme glycerol-3-phosphate dehydrogenase [NAD(+)] to synthesize sn-glycerol 3-phosphate. Second, the mitochondrial outer membrane enzyme glycerol-3-phosphate acyltransferase esterifies an acyl-group to the sn-1 position of sn-glycerol 3-phosphate to form 1-acyl-sn-glycerol 3-phosphate (lysophosphatidic acid or LPA). Third, the enzyme 1-acyl-sn-glycerol-3-phosphate acyltransferase converts LPA into phosphatidic acid (PA or 1,2-diacyl-sn-glycerol 3-phosphate) by esterifying an acyl-group to the sn-2 position of the glycerol backbone. PA is then transferred to the inner mitochondrial membrane to continue cardiolipin synthesis. Fourth, magnesium-dependent phosphatidate cytidylyltransferase catalyzes the conversion of PA into CDP-diacylglycerol. Fifth, CDP-diacylglycerol--glycerol-3-phosphate 3-phosphatidyltransferase synthesizes phosphatidylglycerophosphate (PGP). Sixth, phosphatidylglycerophosphatase and protein-tyrosine phosphatase dephosphorylates PGP to form phosphatidylglycerol (PG). Last, cardiolipin synthase catalyzes the synthesis of cardiolipin by transferring a phosphatidyl group from a second CDP-diacylglycerol to PG. It requires a divalent metal cation cofactor.

References
PMID 16678169, PMID 21173190, PMID 22409430, PMID 18238778, PMID 16460752, PMID 24549054, PMID 7772607, PMID 14702039, PMID 17974005